A KEGG organism pathway
Organism: Corynebacterium sp. 22KM0430
The steps and any description are KEGG's general ones. This genome's genes are matched to them by orthology.
Only part of this genome's gene assignments is listed here.

Reactions:
  D-Ribose 5-phosphate + D-Glyceraldehyde 3-phosphate + L-Glutamine => Pyridoxal phosphate. D-Ribose 5-phosphate + D-Glyceraldehyde 3-phosphate + L-Glutamine <=> Pyridoxal phosphate + L-Glutamate + 3 H2O + Orthophosphate (R10089, EC 4.3.3.6). Catalysed by pyridoxal 5'-phosphate synthase pdxS subunit: pdxS (OLX12_08555).

This pathway is Vitamin B6 metabolism - Corynebacterium sp. 22KM0430.
KEGG pathway cork00750
Class: Metabolism > Metabolism of cofactors and vitamins
